Pathway: Other glycan degradation - Enterobacter roggenkampii 35734
KEGG pathway ecls00511
Organism: Enterobacter roggenkampii 35734 (Prokaryotes > Bacteria > Enterobacteria > Enterobacter)
The steps and any description are KEGG's general ones. This genome's genes are matched to them by orthology.
Only part of this genome's gene assignments is listed here.
Class: Metabolism > Glycan biosynthesis and metabolism

## Genes
* lacZ (LI67_006060): beta-galactosidase [K01190; EC 3.2.1.23]
* lacZ (LI67_016900): beta-galactosidase [K01190; EC 3.2.1.23]
* LI67_003515: beta-N-acetylhexosaminidase [K12373; EC 3.2.1.52]
